AGORA2 Streptococcus sp HPH0090: genome-scale metabolic model of Streptococcus sp HPH0090 (version 2.01)
AGORA2 reconstructs the metabolism of human-associated microbes: drafts from KBase/ModelSEED refined with the DEMETER pipeline (Heinken et al. 2023, PMID 36658342).

The model has 885 reactions, 824 metabolites and 485 genes. Metabolites by compartment: cytosol 717, extracellular space 107.

Subsystems (reactions, genes):
- Glycerophospholipid metabolism: 119, 13
- Exchange/demand reaction: 118, 111
- Transport, extracellular: 116, 73
- Fatty acid synthesis: 77, 3
- Nucleotide interconversion: 40, 23
- Cell wall biosynthesis: 37, 19
- Glycolysis/gluconeogenesis: 23, 23
- Pyrimidine synthesis: 23, 17
- Folate metabolism: 20, 12
- Valine, leucine, and isoleucine metabolism: 19, 9
- Methionine and cysteine metabolism: 19, 14
- Peptide metabolism: 18, 2
- Pentose phosphate pathway: 16, 13
- Pyruvate metabolism: 14, 15
- Aminosugar metabolism: 14, 15
- Starch and sucrose metabolism: 13, 5
- Ubiquinone and other terpenoid-quinone biosynthesis: 13, 0
- Purine synthesis: 11, 10
- Phenylalanine metabolism: 10, 10
- NAD metabolism: 10, 8
- Glycine, serine, alanine, and threonine metabolism: 9, 7
- Terpenoid backbone biosynthesis: 9, 1
- Purine catabolism: 8, 9
- Galactose metabolism: 8, 11
- CoA synthesis: 8, 7
- Tryptophan metabolism: 8, 8
- Vitamin B12 metabolism: 6, 0
- Alanine and aspartate metabolism: 6, 5
- Pyrimidine catabolism: 6, 5
- Arginine and proline metabolism: 5, 4
- Lysine metabolism: 5, 4
- Drug metabolism: 5, 4
- Squalene and cholesterol synthesis: 5, 5
- Nucleotide salvage pathway: 4, 4
- Glutathione metabolism: 4, 4
- Vitamin B2 metabolism: 4, 4
- Glutamate metabolism: 4, 4
- Vitamin B6 metabolism: 3, 4
- Butanoate metabolism: 3, 6
- Tetrahydrobiopterin metabolism: 3, 2
- Cholesterol metabolism: 3, 2
- Fructose and mannose metabolism: 3, 3
- Citric acid cycle: 3, 0
- Inositol phosphate metabolism: 3, 1
- Propanoate metabolism: 3, 3
- Tyrosine metabolism: 3, 3
- Fatty acid oxidation: 2, 3
- Reactions with no subsystem: 2, 5
- Urea cycle: 2, 1
- ROS detoxification: 2, 2
- Thiamine metabolism: 2, 2
- Benzoate degradation: 1, 1
- Pentose and glucuronate interconversions: 1, 1
- Biotin metabolism: 1, 3
- Heme synthesis: 1, 1
- tRNA Charging: 1, 1
- Miscellaneous: 1, 1
- Biosynthesis of siderophore group nonribosomal peptides: 1, 1
- Glyoxylate and dicarboxylate metabolism: 1, 1
- Oxidative phosphorylation: 1, 1
- Lipoate metabolism: 1, 1
- Others: 1, 2
- Sulfur metabolism: 1, 3
- Bile acid synthesis: 1, 0
- Unassigned: 1, 1